Pathway: Sulfur relay system - Mycobacterium sp. MOTT36Y
KEGG pathway mmm04122
Organism: Mycobacterium sp. MOTT36Y (Prokaryotes > Bacteria > Actinomycetota > Mycobacterium)
The steps and any description are KEGG's general ones. This genome's genes are matched to them by orthology.
Class: Genetic Information Processing > Folding, sorting and degradation

Interactions and regulation (reference wiring, genes placed by orthology):
  W7S_18485 [iscS] activates W7S_03250 [TST]/W7S_09925 [TST]/W7S_20555 [TST].
  W7S_04270 [moaD] binds W7S_20000 [moeZR].
  W7S_04270 [moaD] activates W7S_04260 [MOCS2B].
  W7S_18485 [iscS] activates W7S_20000 [moeZR].

Genes:
  mnmA (W7S_18480): tRNA-specific 2-thiouridylase MnmA [K00566; EC 2.8.1.13]
  W7S_03250: putative thiosulfate sulfurtransferase [K01011; EC 2.8.1.1, 2.8.1.2]
  W7S_09925: thiosulfate sulfurtransferase [K01011; EC 2.8.1.1, 2.8.1.2]
  W7S_20555: thiosulfate sulfurtransferase [K01011; EC 2.8.1.1, 2.8.1.2]
  W7S_23395: sulfur carrier protein [K03154]
  W7S_04260: moaE2 [K03635; EC 2.8.1.12]
  W7S_04270: sulfur-carrier protein [K03636]
  W7S_04250: molybdenum cofactor biosynthesis protein C [K03637; EC 4.6.1.17]
  moaA (W7S_04275): molybdenum cofactor biosynthesis protein A [K03639; EC 4.1.99.22]
  W7S_18485: hypothetical protein [K04487; EC 2.8.1.7]
  W7S_20000: molybdopterin biosynthesis-like protein MoeZ [K21147; EC 2.7.7.80, 2.7.7.-, 2.8.1.11, 2.8.1.-]
